One subsystem of Cecum.out.p_ctg.gfa.seq.fa.len.circular.fa.120 (ParkinsonLab/ChickenGIT_modeling), a genome-scale metabolic model of an organism or community that the file does not name: 11 reactions and 2 genes.

reaction | equation | compartment | EC | gene rule | PMID
Adenosine:phosphate alpha-D-ribosyltransferase | Phosphate + Adenosine <=> Ribose 1-phosphate + Adenine | cytosol | 2.4.2.1 | Cecum_out_p_ctg_gfa_seq_fa_len_circular__963538_964224 | -
Deoxyadenosine:orthophosphate ribosyltransferase | Phosphate + Deoxyadenosine <=> Adenine + deoxyribose-1-phosphate | cytosol | 2.4.2.1 | Cecum_out_p_ctg_gfa_seq_fa_len_circular__963538_964224 | -
Deoxyguanosine:orthophosphate ribosyltransferase | Phosphate + Deoxyguanosine <=> deoxyribose-1-phosphate + Guanine | cytosol | 2.4.2.2, 2.4.2.4 | Cecum_out_p_ctg_gfa_seq_fa_len_circular__963538_964224 or Cecum_out_p_ctg_gfa_seq_fa_len_circular__965833_967020 | -
guanosine:phosphate alpha-D-ribosyltransferase | Phosphate + Guanosine <=> Ribose 1-phosphate + Guanine | cytosol | 2.4.2.1 | Cecum_out_p_ctg_gfa_seq_fa_len_circular__963538_964224 | -
inosine:phosphate alpha-D-ribosyltransferase | Phosphate + Inosine <=> Ribose 1-phosphate + HYXN | cytosol | 2.4.2.1 | Cecum_out_p_ctg_gfa_seq_fa_len_circular__963538_964224 | -
Deoxyinosine:orthophosphate ribosyltransferase | Phosphate + Deoxyinosine <=> deoxyribose-1-phosphate + HYXN | cytosol | 2.4.2.2, 2.4.2.4 | Cecum_out_p_ctg_gfa_seq_fa_len_circular__963538_964224 or Cecum_out_p_ctg_gfa_seq_fa_len_circular__965833_967020 | -
deoxyuridine:orthophosphate 2-deoxy-D-ribosyltransferase | Phosphate + Deoxyuridine <=> Uracil + deoxyribose-1-phosphate | cytosol | 2.4.2.2, 2.4.2.4 | Cecum_out_p_ctg_gfa_seq_fa_len_circular__963538_964224 or Cecum_out_p_ctg_gfa_seq_fa_len_circular__965833_967020 | -
purine-nucleoside:phosphate ribosyltransferase | Phosphate + Nebularine <=> Ribose 1-phosphate + Purine | cytosol | 2.4.2.1 | Cecum_out_p_ctg_gfa_seq_fa_len_circular__963538_964224 | -
N-Ribosylnicotinamide:orthophosphate ribosyltransferase | Phosphate + N-Ribosylnicotinamide => H+ + Ribose 1-phosphate + Nicotinamide | cytosol | 2.4.2.1 | Cecum_out_p_ctg_gfa_seq_fa_len_circular__963538_964224 | -
Nicotinate D-ribonucleoside:orthophosphate ribosyltransferase | Phosphate + Nicotinate D-ribonucleoside => H+ + Ribose 1-phosphate + Niacin | cytosol | 2.4.2.1 | Cecum_out_p_ctg_gfa_seq_fa_len_circular__963538_964224 | -
Xanthosine:orthophosphate ribosyltransferase | Phosphate + Xanthosine => Ribose 1-phosphate + XAN | cytosol | 2.4.2.1 | Cecum_out_p_ctg_gfa_seq_fa_len_circular__963538_964224 | -

Subsystem: fluoroacetate and fluorothreonine biosynthesis